Primary bile acid biosynthesis in Staphylococcus aureus subsp. aureus 11819-97
Subsystem of 1123523.3 (emmamglass/PATHGENN), a genome-scale metabolic model of Staphylococcus aureus subsp. aureus 11819-97. It holds 4 reactions and 1 gene.
The model file names no subsystems; reactions are grouped by the subsystem or pathway that their identifiers have in BiGG, VMH, KEGG or MetaCyc, so a group may be only a fragment of its pathway.
Gene identifiers with a prefix, such as cbb:CLD_2374, appear to be sequence matches in KEGG and can belong to other species.

reaction | equation | compartment | EC | gene rule | PMID
Glycochenodeoxycholate amidohydrolase | Glycochenodeoxycholate + H2O <-> Chenodiol + Glycine | cytosol | 3.5.1.24 | cbb:CLD_2374 | -
Glycocholate amidohydrolase | Glycocholate + H2O <-> Cholate + Glycine | cytosol | 3.5.1.24 | cbb:CLD_2374 | -
Taurocholate amidohydrolase | Taurocholate + H2O <-> Taurine + Cholate | cytosol | 3.5.1.24 | cbb:CLD_2374 | -
chenodeoxycholoyltaurine amidohydrolase | Taurochenodeoxycholate + H2O <-> Taurine + Chenodiol | cytosol | 3.5.1.24, 3.5.1.74 | cbb:CLD_2374 | -